SRR9220022.asm1 (Gibbons-Lab/2021_microbiome_course_data), a genome-scale metabolic model of an organism or community that the file does not name: subsystems with one or two reactions
The model file names no subsystems; reactions are grouped by the subsystem or pathway that their identifiers have in BiGG, VMH, KEGG or MetaCyc, so a group may be only a fragment of its pathway.

1 2 Propanediol Catabolism
- (R)-Propane-1,2-diol => H2O + Propanal in the cytosol. R Propane 1 2 diol dehydratase, no gene assigned.

Alternate Carbon
- H+ + L-Lactaldehyde + NADPH <=> 1,3-Propanediol + NADP+ in the cytosol. 1,3-propanediol dehydrogenase, encoded by k141_826_110.

Glycolysis
- 2-Dehydro-D-gluconate + ATP + 2 H+ => 6-Phospho-2-dehydro-D-gluconate + ADP in the cytosol. Dehydrogluconokinase (EC 2.7.1.13), encoded by k141_732_4.
- 6-Phospho-2-dehydro-D-gluconate + NADPH <=> 6-Phospho-D-gluconate + 2 H+ + NADP+ in the cytosol. Phosphogluconate 2 dehydrogenase (EC 1.1.1.43), encoded by k141_584_20.

Ubiquinone and other terpenoid-quinone biosynthesis
- 2-Oxoglutarate + H+ + Isochorismate <=> 2-Succinyl-6-hydroxy-2,4-cyclohexadiene-1-carboxylate + CO2 + Pyruvate in the cytosol. 2 succinyl 6 hydroxy 2 4 cyclohexadiene 1 carboxylate synthase (EC 2.2.1.9, 2.5.1.64, 4.1.1.71, 4.1.3.-, 4.2.99.20), encoded by k141_974_65.
- All-trans-Heptaprenyl diphosphate + Isopentenyl diphosphate => All-trans-Octaprenyl diphosphate + Diphosphate in the cytosol. R05611, encoded by k141_277_17 or k141_456_16.

Benzoate degradation
- CoA + 3-Oxoadipyl-CoA => Acetyl-CoA + Succinyl-CoA in the cytosol. 3-oxoadipyl-CoA thiolase (EC 2.3.1.16, 2.3.1.174), encoded by k141_558_151 or k141_558_6.
- 4-Carboxymuconolactone + H+ => 5-Oxo-4,5-dihydrofuran-2-acetate + CO2 in the cytosol. 4 carboxymuconolactone decarboxylase (EC 4.1.1.44), encoded by k141_1502_11 or k141_350_3.

Urea cycle and metabolism of amino groups
- 4-Aminobutanal + H2O + NADP+ <=> 4-Aminobutanoate + 2 H+ + NADPH in the cytosol. 4-Aminobutyraldehyde:NAD+ oxidoreductase (EC 1.2.1.3), no gene assigned.

Cofactor and Prosthetic Group Biosynthesis, Thiamine Metabolism
- 4-Hydroxy-benzyl alcohol + NAD+ <=> 4-Hydroxybenzaldehyde + H+ + NADH in the cytosol. 4 hydroxy benzyl alcohol dehydrogenase, no gene assigned.

PHB byosynthesis
- Acetoacetyl-CoA + H+ + NADPH <=> (R)-3-Hydroxybutyryl-CoA + NADP+ in the cytosol. Acetoacetyl CoA reductase (EC 1.1.1.36), encoded by k141_999_63.

Pentose and glucuronate interconversions
- Alpha-L-Arabinan (3 subunits) + 2 H2O => 3 L-Arabinose in the extracellular space. Alpha-N-arabinofuranosidase, encoded by k141_80_10.
- L-Arabinose + H+ + NADPH => L Arabinitol + NADP+ in the cytosol. Arabinose reductase (EC 1.1.1.2, 1.1.1.21), encoded by k141_255_22 or k141_558_10 or k141_558_147 or k141_999_58.

Aminosugars metabolism
- N-Acetyl-D-glucosamine 6-phosphate <=> N-Acetyl-D-glucosamine 1-phosphate in the cytosol. Phosphoacetylglucosamine mutase (EC 5.4.2.3), encoded by k141_533_29.

Amino acid metabolism: Valine, Leucine and Isoleucine biosynthesis
- 2-(alpha-Hydroxyethyl)thiamine diphosphate + Pyruvate => (S)-2-Acetolactate + Thiamine diphosphate in the cytosol. Acetolactate synthase (step 2), encoded by k141_1282_98 or (k141_262_66 and k141_972_37).

Alternate Carbon, Butanediol Metabolism
- R Acetoin + CoA + NAD+ => Acetaldehyde + Acetyl-CoA + H+ + NADH in the cytosol. Acetoin dehydrogenase, encoded by k141_972_37 or (k141_262_63 and k141_972_37).

Vitamins & Cofactor Biosynthesis
- Adenosyl cobinamide + H2O <=> Adenosyl-cobyric acid + 1-Aminopropan-2-ol in the cytosol. MNXR85327 (EC 3.5.1.90), no gene assigned.

aminophosphonate metabolism
- 2-Aminoethylphosphonate + Pyruvate => Phosphonoacetaldehyde + L-Alanine + H+ in the cytosol. 2 aminoethylphosphonate pyruvate transaminase (EC 2.6.1.37), encoded by k141_1282_165.
- Phosphonoacetaldehyde + H2O => Acetaldehyde + Phosphate in the cytosol. Phosphonoacetaldehyde hydrolase (EC 3.11.1.1), encoded by k141_1282_164 or k141_1282_165 or k141_1502_47.

Phosphonate and phosphinate metabolism
- 2-Aminoethylphosphonate + Pyruvate <=> L-Alanine + Phosphonoacetaldehyde + H+ in the cytosol. 2 aminoethylphosphonate pyruvate transaminase, encoded by k141_1282_165.
- H2O + Phosphonoacetaldehyde => Acetaldehyde + Phosphate in the cytosol. Phosphonoacetaldehyde hydrolase, encoded by k141_1282_164.

Coenzymes and prosthetic groups
- 5-amino-1-(5-phospho-D-ribosyl)imidazole + H2O => 4-Amino-5-hydroxymethyl-2-methylpyrimidine + Glycolaldehyde + 0.5 O2 + Phosphate in the cytosol. 4 amino 5 hydroxymethyl 2 methylpyrimidine synthetase, encoded by k141_277_12 or k141_826_11.
- Dethiobiotin + 2 Sulfur => Biotin + Hydrogen sulfide in the cytosol. Biotin synthase (EC 2.8.1.6), encoded by k141_262_49.

Amino acid metabolism: Cysteine and Methionine metabolism
- O Acetyl L homoserine + Hydrogen sulfide => Acetate + L-Homocysteine + H+ in the cytosol. O-aceytlhomoserine thiol lyase, encoded by k141_974_19.

IMP Biosynthesis
- 5-amino-1-(5-phospho-D-ribosyl)imidazole + CO2 <=> 5-amino-1-(5-phospho-D-ribosyl)imidazole-4-carboxylate + H+ in the cytosol. Phosphoribosylaminoimidazole carboxylase (EC 4.1.1.21), encoded by k141_1400_34 or k141_972_60 or k141_972_61 or (k141_972_60 and k141_972_61).

Glycerolipid metabolism
- D-Glyceraldehyde + H+ + NADPH <=> Glycerol + NADP+ in the cytosol. Alcohol dehydrogenase  glycerol  NADP (EC 1.1.1.2, 1.1.1.21, 1.1.1.372, 1.1.1.72), encoded by k141_170_32 or k141_255_22 or k141_399_19 or k141_558_147 or k141_597_47.
- ATP + Dihydroxyacetone => ADP + Dihydroxyacetone phosphate + H+ in the cytosol. Dihydroxyacetone kinase (EC 2.7.1.29), encoded by k141_597_196.

Ubiquinone Biosynthesis
- 2-Demethylmenaquinone 8 + S-Adenosyl-L-methionine + H+ => S-Adenosyl-L-homocysteine + Menaquinol 8 in the cytosol. S-adenosylmethione:2-demthylmenaquinone methyltransferase (menaquinone 8), encoded by k141_918_19.

beta-Alanine metabolism
- L-Carnosine + H2O => Beta-Alanine + L-Histidine in the cytosol. Nalpha-(beta-alanyl)-L-histidine hydrolase IR, encoded by k141_1314_101 or k141_597_91.
- Beta-Alanine + Pyruvate <=> L-Alanine + Malonate semialdehyde in the cytosol. B alanine pyruvate aminotransferase (EC 2.6.1.18), encoded by k141_262_49.

Cofactor and Prosthetic Group Biosynthesis, Pantothenate and CoA Biosynthesis
- ATP + H+ + Pantetheine 4'-phosphate => Dephospho-CoA + Diphosphate in the cytosol. ATP:pantetheine-4'-phosphate adenylyltransferase (EC 2.7.7.3), encoded by k141_972_23.

ARG transport
- L-Arginine [extracellular space] + Ornithine [cytosol] <=> L-Arginine [cytosol] + Ornithine [extracellular space]. Arginine/ornithine antiporter, encoded by k141_608_29 or k141_916_113.

Alanine, aspartate and glutamate metabolism
- L-Aspartate + H+ => L-Alanine + CO2 in the cytosol. Aspartate 4-decarboxylase (EC 4.1.1.12), encoded by k141_1377_78.
- Pyruvate + L-Serine => L-Alanine + Hydroxypyruvate in the cytosol. Serine-pyruvate aminotransferase (EC 2.6.1.51), encoded by k141_1502_48.

arsenate detoxification II
- Arsenate + Reduced thioredoxin + 2 H+ => Arsenite + H2O + Oxidized thioredoxin in the cytosol. Arsenate reductase (thioredoxin) (EC 1.20.4.1, 1.20.4.4), encoded by k141_686_1.

Cell Envelope Biosynthesis, Cellulose Metabolism
- Cellobiose + H2O => 2 D-Glucose in the periplasm. Beta glucosidase  periplasmic, encoded by k141_1400_42.

Alternate Carbon and Nitrogen source, Nucleotide Metabolism
- 3-Ureidoisobutyrate + H2O + 2 H+ => L-3-Amino-isobutanoate + CO2 + Ammonium in the cytosol. Beta ureidopropionase, no gene assigned.

ROS Detoxification
- 2 Hydrogen peroxide => 2 H2O + O2 in the cytosol. Catalase (EC 1.11.1.21, 1.11.1.6), encoded by k141_608_64 or k141_974_123.
- 2 H+ + 2 Superoxide anion => Hydrogen peroxide + O2 in the cytosol. Superoxide dismutase (EC 1.15.1.1), encoded by k141_1399_150 or k141_826_7.

Other function
- Choline + FAD => Betaine aldehyde + FADH2 in the cytosol. Choline dehydrogenase  FAD dependent (EC 1.1.99.1), encoded by k141_399_19.

Alternate Carbon and Nitrogen source, D Amino acids Metabolism
- FAD + H2O + D-Methionine => 2-keto-4-methylthiobutyrate + FADH2 + Ammonium in the cytosol. D Amino acid dehydrogenase  D met, no gene assigned.

Pyrimidine Biosynthesis
- NADH + Orotate + H+ => (S)-Dihydroorotate + NAD+ in the cytosol. Dihydoorotic acid dehydrogenase (EC 1.3.1.14), encoded by k141_48_24.

Alternate Carbon, Ascorbate and Aldarate Metabolism
- 2,5-diketo-D-gluconate + H+ + NADPH => 2-Dehydro-D-gluconate + NADP+ in the cytosol. 2 5 diketo D gluconate reductase, encoded by k141_255_22.

Methionine Salvage
- 2,3-diketo-5-methylthio-1-phosphopentane + H2O => 1,2-Dihydroxy-5-(methylthio)pent-1-en-3-one + Phosphate in the cytosol. Enolase-phosphatase E1 (EC 3.1.3.77), no gene assigned.

Energy Metabolism
- FADH2 + Menaquinone 8 => FAD + Menaquinol 8 in the cytosol. Menaquinone:FAD oxidoreductase, encoded by k141_785_26 or (k141_785_25 and k141_785_26).

Methane metabolism
- Formate + NAD+ => CO2 + NADH in the cytosol. Formate dehydrogenase (EC 1.2.1.2), encoded by k141_500_2.

Phosphate and sulfur
- Flavin mononucleotide reduced C17H21N4O9P + O2 + Taurine => Aminoacetaldehyde C2H5NO + FMN C17H19N4O9P + H2O + H+ + Sulfite in the cytosol. FMN dependent monooxygenase  taurine, no gene assigned.
- 3 H2O + Hydrogen sulfide + 3 NADP+ <=> 5 H+ + 3 NADPH + Sulfite in the cytosol. Sulfite reductase  NADPH2 (EC 1.8.1.2), encoded by k141_1444_2.

Oxidoreduction of electron transfer metabolites
- Oxidized ferredoxin + Hydrogen => Reduced ferredoxin + 2 H+ in the cytosol. FNRR3, encoded by k141_1279_17.
- H+ + NADPH + Succinyl-CoA <=> CoA + NADP+ + Succinic semialdehyde in the cytosol. Succinyl-coA reductase (NADPH) (EC 1.2.1.76), encoded by k141_597_47.

Cholesterol metabolism
- Farnesyl diphosphate + Isopentenyl diphosphate => Geranylgeranyl diphosphate + Diphosphate in the cytosol. Farnesyltranstransferase (EC 2.5.1.29), encoded by k141_1282_115 or k141_1399_68 or k141_1502_54 or k141_183_38 or k141_277_17.
- Acetoacetyl-CoA + Acetyl-CoA + H2O => CoA + H+ + Hydroxymethylglutaryl CoA in the cytosol. Hydroxymethylglutaryl CoA synthase (EC 2.3.3.10), encoded by k141_558_152 or k141_558_5.

Lysine degradation
- Glutaryl-CoA mitochondria <=> Crotonoyl-CoA + CO2 + H+ in the cytosol. GCDH, no gene assigned.

Vitamin B12 and protoheme metabolism
- Adenosyl cobinamide + GTP <=> Adenosyl cobinamide phosphate + GDP + H+ in the cytosol. GDOCBIK, encoded by k141_51_62.

Glucan Metabolism
- Beta-1,3/1,4-glucan (Barley, n=4, Glc beta1->3,4 Glc) + 3 H2O => 4 D-Glucose in the cytosol. Glucan hydrolysis by beta-1,4- and beta-1,3 glucosidase, encoded by k141_1282_37 or k141_999_49.
- Beta-1,3/1,4-glucan (Barley, n=6, Glc beta1->3,4 Glc) + 5 H2O => 6 D-Glucose in the cytosol. Glucan hydrolysis by beta-1,4- and beta-1,3 glucosidase, encoded by k141_1282_37 or k141_999_49.

Putative Transporters
- 4-Aminobutanoate [cytosol] + L-Glutamate [extracellular space] <=> 4-Aminobutanoate [extracellular space] + L-Glutamate [cytosol]. 4-aminobutyrate/glutamate antiport, encoded by k141_702_4.

Photorespiration/Glyoxylate Degredation
- Glyoxylate + H+ + NADH + Ammonium => Glycine + H2O + NAD+ in the cytosol. Gylcine dehydrogenase (deamidating), encoded by k141_1377_40.

Calvin cycle/Pentose phosphate pathway
- (R)-S-Lactoylglutathione <=> Reduced glutathione + Methylglyoxal in the cytosol. Glyoxalase I; Ni-dependent (EC 4.4.1.5), encoded by k141_1377_17.
- D-Fructose 6-phosphate + Phosphate => Acetyl phosphate + D-Erythrose 4-phosphate + H2O in the cytosol. Phosphoketolase (fructose-6-phosphate utilizing), encoded by k141_1502_65.

Glutathione metabolism
- 2 Reduced glutathione + Hydrogen peroxide => Oxidized glutathione + 2 H2O in the extracellular space. Glutathione peroxidase (EC 1.11.1.9), encoded by k141_1279_11 or k141_608_114.
- 2 Reduced glutathione + Hydrogen peroxide => Oxidized glutathione + 2 H2O in the cytosol. Glutathione peridoxase (EC 1.11.1.9), encoded by k141_1279_11 or k141_1501_21 or k141_608_114 or k141_974_110.

Nitrite metabolism
- 2 H+ + Hydroxylamine + NADH <=> H2O + NAD+ + Ammonium in the cytosol. Hydroxylamine reductase (EC 1.7.1.10, 1.7.99.1), encoded by k141_514_80.
- Nitrate + Reduced thioredoxin => H2O + Nitrite + Oxidized thioredoxin in the cytosol. NTRARz, encoded by k141_1501_21.

Teichoic acid biosynthesis
- All trans Hexaprenyl diphosphate + Isopentenyl diphosphate => All-trans-Heptaprenyl diphosphate + Diphosphate in the cytosol. Trans-hexaprenyltranstransferase (EC 2.5.1.-), encoded by k141_277_17 or k141_456_16.

Tyrosine metabolism
- 2-Hydroxyhepta-2-4-dienedioate <=> 2-Oxohept-3-ene-1,7-dioate in the cytosol. 2-hydroxyhepta-2,4-diene-1,7-dioate isomerase, encoded by k141_817_39.
- 2-Oxohept-3-ene-1,7-dioate + H2O => 2,4-Dihydroxyhept-2-enedioate in the cytosol. 2-oxo-hept-3-ene-1,7-dioate hydratase (EC 4.2.1.-), no gene assigned.

Sulfite metabolism
- Mercaptopyruvate + Sulfite => Pyruvate + Thiosulfate in the cytosol. 3-Mercaptopyruvate:Cyanide Sulfurtransferase, no gene assigned.

Citrate cycle (TCA cycle)
- Isocitrate + NAD+ <=> 2-Oxoglutarate + CO2 + NADH in the cytosol. Isocitrate dehydrogenase (NAD) (EC 1.1.1.286, 1.1.1.41), encoded by k141_1282_106.

Fatty acid elongation
- Acetyl-CoA + 20 H+ + 7 Malonyl CoA + 14 NADPH => 7 CO2 + 8 CoA + 6 H2O + Hexadecanoate (n-C16:0) + 14 NADP+ in the cytosol. B-ketoacyl synthetase (palmitate, n-C16:0) (EC 2.3.1.41, 2.3.1.85), encoded by k141_512_12 or (k141_1378_24 and k141_877_15) or (k141_698_12 and k141_835_22 and k141_877_13 and k141_882_3) or (k141_1378_24 and k141_1502_69 and k141_698_12 and k141_835_22 and k141_877_13 and k141_877_17).

Respiratory chain
- D-Lactate + Menaquinone 6 => Menaquinol 6 + Pyruvate in the cytosol. LDH D1, encoded by k141_241_130.
- 3 H+ [cytosol] + Menaquinone 6 [cytosol] + NADPH [cytosol] => 2 H+ [extracellular space] + Menaquinol 6 [cytosol] + NADP+ [cytosol]. NDH 1, encoded by k141_999_24 and k141_999_25 and k141_999_27 and k141_999_31 and k141_999_32 and k141_999_33.

Laminarine Metabolism
- H2O + Laminaribiose => 2 D-Glucose in the cytosol. Laminaribiase, encoded by k141_1282_37 or k141_999_49.

Membrane Metabolism
- ATP + (R)-3-Hydroxybutanoate + 2 L-Lysine + 2 NADP+ + 3.5 O2 + Octanoyl-CoA (n-C8:0CoA) + Salicylate + L-Serine => ADP + Carboxymycobactin T (R=8 carbon, final carbon is carboxyl group) + CO2 + CoA + 5 H2O + 2 H+ + 2 NADPH + Phosphate in the cytosol. MCBTS3, encoded by k141_1046_54 and k141_1314_66 and k141_1501_13.

Photosynthesis
- H+ + NADPH + 0.5 O2 => H2O + NADP+ in the cytosol. Mehler reaction (EC 1.6.3.2), encoded by k141_497_108.

Cofactor and Prosthetic Group Biosynthesis, Terpenoid backbone biosynthesis
- 2-C-methyl-D-erythritol 4-phosphate + CTP + H+ => 4-(cytidine 5'-diphospho)-2-C-methyl-D-erythritol + Diphosphate in the cytosol. 2-C-methyl-D-erythritol 4-phosphate cytidylyltransferase, encoded by k141_573_35.

Cofactor biosynthesis: Folate biosynthesis
- 2 H+ + 5,10-Methylenetetrahydrofolate + NADPH => 5-Methyltetrahydrofolate + NADP+ in the cytosol. 5, 10 methylenetetrahydrofolate reductase NADPH (EC 1.5.1.20), encoded by k141_1314_141 or k141_1408_2.

Other
- H+ + Ammonia <=> Ammonium in the cytosol. Ammomnium proton dissociation, spontaneous (no gene).

Biomass and maintenance functions
- ATP + H2O => ADP + H+ + Phosphate in the cytosol. Nucleoside-triphosphatase (ATP) (EC 3.6.1.15, 3.6.1.3, 3.6.1.5, 3.6.1.8, 3.6.3.1, 3.6.3.10, 3.6.3.11, 3.6.3.12, 3.6.3.14, 3.6.3.15, 3.6.3.16, 3.6.3.17, 3.6.3.18, 3.6.3.19, 3.6.3.2, 3.6.3.20, 3.6.3.21, 3.6.3.22, 3.6.3.23, 3.6.3.24, 3.6.3.25, 3.6.3.26, 3.6.3.27, 3.6.3.28, 3.6.3.29, 3.6.3.3, 3.6.3.30, 3.6.3.31, 3.6.3.32, 3.6.3.33, 3.6.3.34, 3.6.3.35, 3.6.3.36, 3.6.3.37, 3.6.3.38, 3.6.3.39, 3.6.3.4, 3.6.3.40, 3.6.3.41, 3.6.3.42, 3.6.3.43, 3.6.3.44, 3.6.3.46, 3.6.3.47, 3.6.3.48, 3.6.3.49, 3.6.3.5, 3.6.3.50, 3.6.3.51, 3.6.3.52, 3.6.3.53, 3.6.3.54, 3.6.3.6, 3.6.3.7, 3.6.3.8, 3.6.3.9, 3.6.4.1, 3.6.4.10, 3.6.4.11, 3.6.4.12, 3.6.4.13, 3.6.4.2, 3.6.4.3, 3.6.4.4, 3.6.4.5, 3.6.4.6, 3.6.4.7, 3.6.4.8, 3.6.4.9), encoded by k141_1449_8 or k141_533_10 or k141_916_107.
- ATP + H2O => ADP + H+ + Phosphate in the cytosol. ATP maintenance requirement (EC 3.6.1.15, 3.6.1.3, 3.6.1.5), no gene assigned.

Aromatic Acid Breakdown
- 5-Carboxy-2-oxohept-3-enedioate + H+ => 2-Hydroxyhepta-2-4-dienedioate + CO2 in the cytosol. OPET decarboxylase, encoded by k141_817_39.

Porphyrin and chlorophyll metabolism
- Dihydrosirohydrochlorin + NADP+ => H+ + NADPH + Sirohydrochlorin in the cytosol. PC2DHG, encoded by k141_51_30.

Gluconeogenesis
- H+ + Lipoamide + Pyruvate => S-Acetyldihydrolipoamide + CO2 in the cytosol. Pyruvate dehydrogenase (lipoamide) (EC 1.2.4.1), encoded by k141_972_36 or (k141_972_35 and k141_972_36).
- S-Acetyldihydrolipoamide + CoA <=> Acetyl-CoA + Dihydrolipoamide in the cytosol. Pyruvate dehydrogenase (dihydrolipoamide) reversible (EC 2.3.1.12, 2.3.1.168), encoded by k141_262_65 or k141_972_36.

Phenylalanine metabolism
- H2O + O2 + Phenethylamine => Hydrogen peroxide + Ammonium + Phenylacetaldehyde in the cytosol. Phenethylamine oxidase (EC 1.4.3.21, 1.4.3.22, 1.4.3.4, 1.4.3.6), no gene assigned.

Aromatic Compounds Degradation, Homogentisate pathway
- O2 + L-Phenylalanine + Tetrahydromonapterin => Dihydromonapterin + H2O + L-Tyrosine in the cytosol. L Phenylalanine tetrahydrobiopterinoxygen oxidoreductase  Tetrahydromonapterin, no gene assigned.

Inorganic polyphosphates metabolism
- 47 GDP + Polyphosphate 50 => 47 GTP + Inorganic triphosphate in the cytosol. Polyphosphate utilization  GDP dependent, encoded by k141_826_108.
- 47 ATP + Inorganic triphosphate <=> 47 ADP + Polyphosphate 50 in the cytosol. Polyphosphate kinase  PolyP synthesis, encoded by k141_826_108.

CoA Biosynthesis
- D-4'-Phosphopantothenate + ATP + L-Cysteine => N-((R)-4-Phosphopantothenoyl)-L-cysteine + AMP + H+ + Diphosphate in the cytosol. 4'-Phosphopantothenate:L-cysteine ligase (EC 6.3.2.5), encoded by k141_1046_71 or k141_512_9.

Aromatic Compounds Degradation, Phenylacetyl CoA Catabolom
- H+ + Phenylpyruvate => CO2 + Phenylacetaldehyde in the cytosol. Phenylpyruvate decarboxylase (EC 4.1.1.-, 4.1.1.43), encoded by k141_1493_48.

Translation
- Alpha-D-Ribose 5-phosphate + Uracil => H2O + Pseudouridine 5 phosphate in the cytosol. Pseudouridylate synthase, encoded by k141_4_26 or k141_882_56.

Vitamin B6 metabolism
- O2 + Pyridoxine => Hydrogen peroxide + Pyridoxal in the cytosol. Pyridoxine oxidase (EC 1.1.3.12, 1.4.3.5), encoded by k141_1377_20.
- H+ + NADPH + Pyridoxal => NADP+ + Pyridoxine in the cytosol. Pyridoxine:NADP+ 4-oxidoreductase (EC 1.1.1.65), encoded by k141_255_11.

Pyridoxine Metabolism
- 2 Hydrogen peroxide + Pyridoxamine => 2 H2O + Ammonium + 0.5 O2 + Pyridoxal in the cytosol. Pyridoxal oxidase (EC 1.4.3.5), encoded by k141_1377_20.

Raffinose Metabolism
- H2O + Raffinose => D-Fructose + Melibiose in the cytosol. Raffinose hydrolyzing enzyme (EC 3.2.1.26), encoded by k141_412_3 or k141_597_109.

Alternate Carbon source
- H2O + Raffinose => D-Fructose + Melibiose in the periplasm. Raffinose hydrolase (EC 3.2.1.26), encoded by k141_412_3.

Glycogen and sucrose metabolism
- D-Fructose 6-phosphate + UDPglucose => H+ + Sucrose 6-phosphate + UDP in the cytosol. Sucrose phosphate synthase (EC 2.4.1.14), encoded by k141_497_92.

FUM transport
- Fumarate [extracellular space] + Succinate [cytosol] <=> Fumarate [cytosol] + Succinate [extracellular space]. Succinate:fumarate antiporter, encoded by k141_392_52.

Thiamin Biosynthesis
- L-Cysteine + 1-deoxy-D-xylulose + L-Tyrosine => 4-Hydroxy-benzyl alcohol + 4-Methyl-5-(2-hydroxyethyl)-thiazole + CO2 + H2O + 2 H+ + Ammonium + Pyruvate in the cytosol. THZSN, encoded by k141_826_14.

Tryptophan metabolism
- 2-Oxoglutarate + L-Tryptophan <=> L-Glutamate + Indolepyruvate in the cytosol. Tryptophan transaminase (EC 2.6.1.27), encoded by k141_262_34 or k141_494_122 or k141_608_98 or k141_916_169.

Aminosugar metabolism
- H2O + UDP-N-acetyl-D-glucosamine <=> N-Acetyl-D-mannosamine + H+ + UDP in the cytosol. UDP-N-acetyl-D-glucosamine 2-epimerase (Hydrolysis) (EC 3.2.1.183, 5.1.3.14, 5.1.3.7), encoded by k141_1138_49 or k141_1399_137 or k141_494_22 or k141_552_18 or k141_584_24 or k141_999_68.
- UDP-N-acetyl-D-glucosamine <=> UDP-N-acetyl-D-galactosamine in the cytosol. UDP-N-acetylglucosamine 4-epimerase (EC 5.1.3.2, 5.1.3.7), encoded by k141_1042_15 or k141_1399_137 or k141_393_2 or k141_826_47.

Amino sugar and nucleotide sugar metabolism
- H+ + NADH + UDP-N-acetyl-3-O-(1-carboxyvinyl)-D-glucosamine => NAD+ + UDP-N-acetylmuramate in the cytosol. UAGHD, encoded by k141_512_20.